# Polyketide sugar unit biosynthesis - Pseudomonas protegens Cab57
KEGG pathway ppro00523
Organism: Pseudomonas protegens Cab57 (Prokaryotes > Bacteria > other Gammaproteobacteria > Pseudomonas)
Genes are placed on KEGG's reference pathway by orthology. The organism may not use every step.
Class: Metabolism > Metabolism of terpenoids and polyketides

dTDP-L-Rha biosynthesis, Glc-1P => dTDP-L-Rha (module M00793, complete in this genome)
(1) D-Glucose 1-phosphate => dTDP-glucose. dTTP + D-Glucose 1-phosphate <=> Diphosphate + dTDP-glucose (R02328, EC 2.7.7.24). Catalysed by glucose-1-phosphate thymidylyltransferase: rfbA1 (PPC_0317).
(2) dTDP-glucose => dTDP-4-oxo-6-deoxy-D-glucose. dTDP-glucose <=> dTDP-4-oxo-6-deoxy-D-glucose + H2O (R06513, EC 4.2.1.46). Catalysed by dTDP-glucose 4,6-dehydratase: rfbB (PPC_0318).
(3) dTDP-4-oxo-6-deoxy-D-glucose <=> dTDP-4-dehydro-beta-L-rhamnose (R06514, EC 5.1.3.13). Catalysed by dTDP-4-dehydrorhamnose 3,5-epimerase: PPC_0316.
(4) dTDP-4-dehydro-beta-L-rhamnose => dTDP-L-rhamnose. dTDP-L-rhamnose + NADP+ <=> dTDP-4-dehydro-beta-L-rhamnose + NADPH + H+ (R02777, EC 1.1.1.133). Catalysed by dTDP-4-dehydrorhamnose reductase: PPC_5487, rfbD (PPC_0315).

Compounds on the reference map, across all species
D-Glucose 1-phosphate; dTDP-4-dehydro-beta-L-rhamnose; dTDP-glucose; dTDP-6-deoxy-beta-L-talose; dTDP-L-rhamnose; dTDP-4-amino-4,6-dideoxy-D-glucose; dTDP-D-glucuronate; dTDP-3,4-dioxo-2,6-dideoxy-D-glucose; dTDP-D-fucose; dTDP-4-dimethylamino-4,6-dideoxy-5-C-methyl-D-allose; dTDP-4-oxo-5-C-methyl-L-rhamnose; dTDP-4-amino-4,6-dideoxy-5-C-methyl-D-allose; dTDP-4-oxo-6-deoxy-D-glucose; dTDP-3-oxo-6-deoxy-D-glucose; dTDP-3-oxo-4,6-dideoxy-D-glucose; dTDP-3-amino-3,4,6-trideoxy-D-glucose; dTDP-D-desosamine; dTDP-6-deoxy-D-allose; dTDP-3-methyl-4-oxo-2,6-dideoxy-L-allose; dTDP-L-mycarose; Maltol; dTDP-L-megosamine; dTDP-L-olivose; dTDP-L-oleandrose; dTDP-4-oxo-2,6-dideoxy-D-glucose; dTDP-3-amino-3,6-dideoxy-D-glucose; dTDP-4-oxo-6-deoxy-D-allose; dTDP-4-oxo-2,6-dideoxy-L-mannose; dTDP-4-oxo-2,6-dideoxy-D-allose; dTDP-D-mycaminose; dTDP-3-amino-2,3,6-trideoxy-4-keto-D-glucose; dTDP-5-dimethyl-L-lyxose; dTDP-3-oxo-2,6-dideoxy-D-glucose; dTDP-2,6-dideoxy-D-kanosamine; dTDP-D-angolosamine; dTDP-4-oxo-2,3,6-trideoxy-D-glucose; dTDP-4-amino-2,3,4,6-tetradeoxy-D-glucose; dTDP-D-forosamine; dTDP-3-methyl-4-oxo-2,6-dideoxy-D-glucose; dTDP-3-amino-3,6-dideoxy-alpha-D-galactopyranose; dTDP-3-dimethylamino-3,6-dideoxy-alpha-D-galactopyranose; dTDP-3-dehydro-6-deoxy-alpha-D-galactopyranose; dTDP-3-acetamido-3,6-dideoxy-alpha-D-galactopyranose; dTDP-alpha-D-fucofuranose; dTDP-3-O-methyl-4-oxo-2,6-dideoxy-L-mannose; dTDP-3-N,N-dimethylamino-2,3,6-trideoxy-4-keto-D-glucose; dTDP-3-N,N-dimethylamino-4-oxo-2,3,6-trideoxy-L-allose; dTDP-4-hydroxyamino-4,6-dideoxy-alpha-D-glucose; dTDP-4-deoxy-4-thio-alpha-D-digitoxose; dTDP-3-O-methyl-beta-L-rhamnose; dTDP-4-oxo-alpha-D-xylose; dTDP-4-oxo-2-deoxy-alpha-D-pentos-2-ene; dTDP-4-oxo-2-deoxy-beta-L-xylose; dTDP-4-amino-2,4-dideoxy-beta-L-xylose; dTDP-4-methylamino-2,4-dideoxy-beta-L-xylose; dTDP-4-ethylamino-3-O-methyl-2,4-dideoxy-L-threo-pentopyranose; dTDP-3-methyl-4-oxo-alpha-D-ribopyranose; dTDP-madurosamine

Modules complete in this genome
- dTDP-L-Rha biosynthesis, Glc-1P => dTDP-L-Rha (M00793)

Related pathways
- Novobiocin biosynthesis; Staurosporine biosynthesis; Amino sugar and nucleotide sugar metabolism; Streptomycin biosynthesis
